Pathway: Metabolic pathways - Thalassomonas haliotis (part 4 of 8)
KEGG pathway that01100
Organism: Thalassomonas haliotis (Prokaryotes > Bacteria > other Gammaproteobacteria > Thalassomonas)
Projected from a reference pathway through KEGG orthologs, so not all of it need apply to this organism.

Proline biosynthesis, glutamate => proline (module M00015, complete in this genome):
1) L-Glutamate <=> L-Glutamyl 5-phosphate. ATP + L-Glutamate <=> ADP + L-Glutamyl 5-phosphate (R00239, EC 2.7.2.11). Catalysed by glutamate 5-kinase: proB (H3N35_26640).
2) L-Glutamyl 5-phosphate <=> L-Glutamate 5-semialdehyde. L-Glutamate 5-semialdehyde + Orthophosphate + NADP+ <=> L-Glutamyl 5-phosphate + NADPH + H+ (R03313, EC 1.2.1.41). Catalysed by glutamate-5-semialdehyde dehydrogenase: H3N35_26635.
3) L-Glutamate 5-semialdehyde <=> (S)-1-Pyrroline-5-carboxylate. L-Glutamate 5-semialdehyde <=> (S)-1-Pyrroline-5-carboxylate + H2O (R03314). Non-enzymatic.
4) (S)-1-Pyrroline-5-carboxylate <=> L-Proline. L-Proline + NADP+ <=> (S)-1-Pyrroline-5-carboxylate + NADPH + H+ (R01251, EC 1.5.1.2). Catalysed by pyrroline-5-carboxylate reductase: H3N35_20795.

UDP-Glc biosynthesis, Glc => UDP-Glc (module M00549, complete in this genome):
1) alpha-D-Glucose <=> alpha-D-Glucose 6-phosphate. Reaction R01786 (H3N35_15170), as in step 1 of module M00001.
2) alpha-D-Glucose 6-phosphate <=> D-Glucose 1-phosphate. D-Glucose 1-phosphate <=> alpha-D-Glucose 6-phosphate (R00959, EC 5.4.2.2). Catalysed by phosphoglucomutase: H3N35_09825.
3) D-Glucose 1-phosphate <=> UDP-glucose. UTP + D-Glucose 1-phosphate <=> Diphosphate + UDP-glucose (R00289, EC 2.7.7.9). Catalysed by UTP--glucose-1-phosphate uridylyltransferase: galU (H3N35_07630).

Betaine biosynthesis, choline => betaine (module M00555, complete in this genome):
1) Choline <=> Betaine aldehyde. Choline + Acceptor <=> Betaine aldehyde + Reduced acceptor (R01025, EC 1.1.99.1). Catalysed by choline dehydrogenase: betA (H3N35_08325).
2) Betaine aldehyde <=> Betaine. Betaine aldehyde + NAD+ + H2O <=> Betaine + NADH + 2 H+ (R02565, EC 1.2.1.8). Catalysed by betaine-aldehyde dehydrogenase: betB (H3N35_08320). Alternatively: Betaine aldehyde + NADP+ + H2O <=> Betaine + NADPH + 2 H+ (R02566, EC 1.2.1.8). Catalysed by betaine-aldehyde dehydrogenase: betB.

Phosphatidylethanolamine (PE) biosynthesis, PA => PS => PE (module M00093, complete in this genome):
1) Phosphatidate <=> CDP-diacylglycerol. CTP + Phosphatidate <=> Diphosphate + CDP-diacylglycerol (R01799, EC 2.7.7.41). Catalysed by phosphatidate cytidylyltransferase: H3N35_19465.
2) CDP-diacylglycerol <=> Phosphatidylserine. CDP-diacylglycerol + L-Serine <=> CMP + Phosphatidylserine (R01800, EC 2.7.8.8). Catalysed by CDP-diacylglycerol---serine O-phosphatidyltransferase: pssA (H3N35_02615); CDP-diacylglycerol---serine O-phosphatidyltransferase: pssA (H3N35_21030).
3) Phosphatidylserine <=> Phosphatidylethanolamine. Phosphatidylserine <=> Phosphatidylethanolamine + CO2 (R02055, EC 4.1.1.65). Catalysed by phosphatidylserine decarboxylase: psd (H3N35_02010).

Arginine biosynthesis, ornithine => arginine (module M00844, complete in this genome):
1) Carbamoyl phosphate + L-Ornithine <=> L-Citrulline. Carbamoyl phosphate + L-Ornithine <=> Orthophosphate + L-Citrulline (R01398, EC 2.1.3.3). Catalysed by ornithine carbamoyltransferase: H3N35_03130.
2) L-Citrulline + L-Aspartate <=> N-(L-Arginino)succinate. ATP + L-Citrulline + L-Aspartate <=> AMP + Diphosphate + N-(L-Arginino)succinate (R01954, EC 6.3.4.5). Catalysed by argininosuccinate synthase: H3N35_03135.
3) N-(L-Arginino)succinate <=> L-Arginine + Fumarate. N-(L-Arginino)succinate <=> Fumarate + L-Arginine (R01086, EC 4.3.2.1). Catalysed by argininosuccinate lyase / amino-acid N-acetyltransferase: argH.

GDP-Man biosynthesis, Fru-6P => GDP-Man (module M01000, complete in this genome):
1) D-Fructose 6-phosphate <=> D-Mannose 6-phosphate. D-Mannose 6-phosphate <=> D-Fructose 6-phosphate (R00772, EC 5.3.1.8). Catalysed by mannose-1-phosphate guanylyltransferase / mannose-6-phosphate isomerase: H3N35_01790.
2) D-Mannose 6-phosphate <=> D-Mannose 1-phosphate (R01818, EC 5.4.2.8). Catalysed by phosphomannomutase: H3N35_01795, H3N35_22870.
3) D-Mannose 1-phosphate <=> GDP-mannose. GTP + D-Mannose 1-phosphate <=> Diphosphate + GDP-mannose (R00885, EC 2.7.7.13). Catalysed by mannose-1-phosphate guanylyltransferase / mannose-6-phosphate isomerase: H3N35_01790.

Cysteine biosynthesis, serine => cysteine (module M00021, complete in this genome):
1) L-Serine <=> O-Acetyl-L-serine. L-Serine + Acetyl-CoA <=> O-Acetyl-L-serine + CoA (R00586, EC 2.3.1.30). Catalysed by serine O-acetyltransferase: H3N35_01865, H3N35_04745, cysE (H3N35_06275).
2) O-Acetyl-L-serine + Hydrogen sulfide <=> L-Cysteine. O-Acetyl-L-serine + Hydrogen sulfide <=> L-Cysteine + Acetate (R00897, EC 2.5.1.47). Catalysed by cysteine synthase: cysK (H3N35_10160).

Glutathione biosynthesis, glutamate => glutathione (module M00118, complete in this genome):
1) L-Glutamate <=> gamma-L-Glutamyl-L-cysteine. ATP + L-Glutamate + L-Cysteine <=> ADP + Orthophosphate + gamma-L-Glutamyl-L-cysteine (R00894, EC 6.3.2.2). Catalysed by glutamate---cysteine ligase: H3N35_05550.
2) gamma-L-Glutamyl-L-cysteine <=> Glutathione. ATP + gamma-L-Glutamyl-L-cysteine + Glycine <=> ADP + Orthophosphate + Glutathione (R00497, EC 6.3.2.3). Catalysed by glutathione synthase: gshB (H3N35_20760).

Phosphate acetyltransferase-acetate kinase pathway, acetyl-CoA => acetate (module M00579, complete in this genome):
1) Acetyl-CoA <=> Acetyl phosphate. Acetyl-CoA + Orthophosphate <=> CoA + Acetyl phosphate (R00230, EC 2.3.1.8). Catalysed by phosphate acetyltransferase: pta (H3N35_15705).
2) Acetyl phosphate <=> Acetate. ATP + Acetate <=> ADP + Acetyl phosphate (R00315, EC 2.7.2.1). Catalysed by acetate kinase: H3N35_15700.

Proline degradation, proline => glutamate (module M00970, complete in this genome):
1) L-Proline <=> (S)-1-Pyrroline-5-carboxylate. L-Proline + Quinone <=> (S)-1-Pyrroline-5-carboxylate + Hydroquinone (R01253, EC 1.5.5.2). Catalysed by RHH-type transcriptional regulator, proline utilization regulon repressor / proline dehydrogenase / delta 1-pyrroline-5-carboxylate dehydrogenase: putA (H3N35_02340).
2) (S)-1-Pyrroline-5-carboxylate <=> L-Glutamate 5-semialdehyde. L-Glutamate 5-semialdehyde <=> (S)-1-Pyrroline-5-carboxylate + H2O (R03314). Non-enzymatic.
3) L-Glutamate 5-semialdehyde <=> L-Glutamate. L-Glutamate 5-semialdehyde + NADP+ + H2O <=> L-Glutamate + NADPH + H+ (R13148, EC 1.2.1.88). Catalysed by RHH-type transcriptional regulator, proline utilization regulon repressor / proline dehydrogenase / delta 1-pyrroline-5-carboxylate dehydrogenase: putA.

UDP-GlcA/GalA biosynthesis, UDP-Glc => UDP-GlcA => UDP-GalA (module M00999, complete in this genome):
1) UDP-glucose <=> UDP-glucuronate. UDP-glucose + H2O + 2 NAD+ <=> UDP-glucuronate + 2 NADH + 2 H+ (R00286, EC 1.1.1.22). Catalysed by UDPglucose 6-dehydrogenase: H3N35_07625.
2) UDP-glucuronate <=> UDP-D-galacturonate (R01385, EC 5.1.3.6). Catalysed by UDP-glucuronate 4-epimerase: H3N35_01905.

UDP-ManNAcA biosynthesis, UDP-GlcNAc => UDP-ManNAcA (module M01014, complete in this genome):
1) UDP-N-acetyl-alpha-D-glucosamine <=> UDP-N-acetyl-D-mannosamine (R00420, EC 5.1.3.14). Catalysed by UDP-N-acetylglucosamine 2-epimerase (non-hydrolysing): wecB (H3N35_04725).
2) UDP-N-acetyl-D-mannosamine <=> UDP-N-acetyl-D-mannosaminouronate. UDP-N-acetyl-D-mannosamine + 2 NAD+ + H2O <=> UDP-N-acetyl-D-mannosaminouronate + 2 NADH + 2 H+ (R03317, EC 1.1.1.336). Catalysed by UDP-N-acetyl-D-mannosaminuronic acid dehydrogenase: wecC (H3N35_04730).

Reductive pentose phosphate cycle (Calvin cycle) (module M00165, partly present):
1) CO2 + D-Ribulose 1,5-bisphosphate <=> 3-Phospho-D-glycerate. Reaction R00024. No gene is listed for this step.
2) 3-Phospho-D-glycerate <=> 3-Phospho-D-glyceroyl phosphate. Reaction R01512 (H3N35_07010), as in step 7 of module M00001.
3) 3-Phospho-D-glyceroyl phosphate <=> D-Glyceraldehyde 3-phosphate. Reaction R01061 (H3N35_15145, gap), as in step 6 of module M00001.
4) D-Glyceraldehyde 3-phosphate <=> Glycerone phosphate. Reaction R01015 (H3N35_11110), as in step 5 of module M00001.
5) D-Glyceraldehyde 3-phosphate + Glycerone phosphate <=> D-Fructose 1,6-bisphosphate. Reaction R01068 (H3N35_07005, H3N35_07000), as in step 4 of module M00001.
6) D-Fructose 1,6-bisphosphate <=> D-Fructose 6-phosphate. Reaction R00762 (H3N35_23015), as in step 8 of module M00003.
7) D-Fructose 6-phosphate + D-Glyceraldehyde 3-phosphate <=> D-Erythrose 4-phosphate + D-Xylulose 5-phosphate. Reaction R01067 (tkt), as in step 8 of module M00004.
8) D-Erythrose 4-phosphate + Glycerone phosphate <=> Sedoheptulose 1,7-bisphosphate. Sedoheptulose 1,7-bisphosphate <=> Glycerone phosphate + D-Erythrose 4-phosphate (R01829, EC 4.1.2.13). Catalysed by fructose-bisphosphate aldolase, class I: H3N35_07005; fructose-bisphosphate aldolase, class II: H3N35_07000.
9) From the product of step 7: D-Erythrose 4-phosphate + D-Fructose 6-phosphate <=> Sedoheptulose 7-phosphate + D-Glyceraldehyde 3-phosphate. Reaction R08575 (tal), as in step 7 of module M00004.
10) From the product of step 8: Sedoheptulose 1,7-bisphosphate <=> Sedoheptulose 7-phosphate. Reaction R01845. No gene is listed for this step.
11) Sedoheptulose 7-phosphate + D-Glyceraldehyde 3-phosphate <=> D-Ribose 5-phosphate + D-Xylulose 5-phosphate. Reaction R01641 (tkt), as in step 6 of module M00004.
12) D-Ribose 5-phosphate <=> D-Ribulose 5-phosphate. Reaction R01056 (rpiA), as in step 5 of module M00004.
13) From the product of step 11: D-Xylulose 5-phosphate <=> D-Ribulose 5-phosphate. Reaction R01529 (rpe), as in step 4 of module M00004.
14) D-Ribulose 5-phosphate <=> D-Ribulose 1,5-bisphosphate. ATP + D-Ribulose 5-phosphate <=> ADP + D-Ribulose 1,5-bisphosphate (R01523, EC 2.7.1.19). Catalysed by phosphoribulokinase: H3N35_25330.

De novo purine biosynthesis, PRPP + glutamine => IMP (module M00048, partly present):
1) 5-Phospho-alpha-D-ribose 1-diphosphate + L-Glutamine <=> 5-Phosphoribosylamine. 5-Phosphoribosylamine + Diphosphate + L-Glutamate <=> L-Glutamine + 5-Phospho-alpha-D-ribose 1-diphosphate + H2O (R01072, EC 2.4.2.14). Catalysed by amidophosphoribosyltransferase: purF (H3N35_09330).
2) 5-Phosphoribosylamine <=> 5'-Phosphoribosylglycinamide. ATP + 5-Phosphoribosylamine + Glycine <=> ADP + Orthophosphate + 5'-Phosphoribosylglycinamide (R04144, EC 6.3.4.13). Catalysed by phosphoribosylamine---glycine ligase: purD (H3N35_03380).
3) 5'-Phosphoribosylglycinamide <=> 5'-Phosphoribosyl-N-formylglycinamide. 10-Formyltetrahydrofolate + 5'-Phosphoribosylglycinamide <=> Tetrahydrofolate + 5'-Phosphoribosyl-N-formylglycinamide (R04325, EC 2.1.2.2). Catalysed by phosphoribosylglycinamide formyltransferase 1: purN (H3N35_17340).
4) 5'-Phosphoribosyl-N-formylglycinamide <=> 2-(Formamido)-N1-(5'-phosphoribosyl)acetamidine. ATP + 5'-Phosphoribosyl-N-formylglycinamide + L-Glutamine + H2O <=> ADP + Orthophosphate + 2-(Formamido)-N1-(5'-phosphoribosyl)acetamidine + L-Glutamate (R04463, EC 6.3.5.3). Catalysed by phosphoribosylformylglycinamidine synthase: purL (H3N35_20835).
5) 2-(Formamido)-N1-(5'-phosphoribosyl)acetamidine <=> Aminoimidazole ribotide. ATP + 2-(Formamido)-N1-(5'-phosphoribosyl)acetamidine <=> ADP + Orthophosphate + Aminoimidazole ribotide (R04208, EC 6.3.3.1). Catalysed by phosphoribosylformylglycinamidine cyclo-ligase: purM (H3N35_17335).
6) Aminoimidazole ribotide <=> 5-Carboxyamino-1-(5-phospho-D-ribosyl)imidazole. Reaction R07404. No gene is listed for this step.
7) 5-Carboxyamino-1-(5-phospho-D-ribosyl)imidazole <=> 1-(5-Phospho-D-ribosyl)-5-amino-4-imidazolecarboxylate (R07405, EC 5.4.99.18). Catalysed by 5-(carboxyamino)imidazole ribonucleotide mutase: purE (H3N35_00100).
8) 1-(5-Phospho-D-ribosyl)-5-amino-4-imidazolecarboxylate <=> 1-(5'-Phosphoribosyl)-5-amino-4-(N-succinocarboxamide)-imidazole. ATP + 1-(5-Phospho-D-ribosyl)-5-amino-4-imidazolecarboxylate + L-Aspartate <=> ADP + Orthophosphate + 1-(5'-Phosphoribosyl)-5-amino-4-(N-succinocarboxamide)-imidazole (R04591, EC 6.3.2.6). Catalysed by phosphoribosylaminoimidazole-succinocarboxamide synthase: H3N35_14765.
9) 1-(5'-Phosphoribosyl)-5-amino-4-(N-succinocarboxamide)-imidazole <=> 1-(5'-Phosphoribosyl)-5-amino-4-imidazolecarboxamide. 1-(5'-Phosphoribosyl)-5-amino-4-(N-succinocarboxamide)-imidazole <=> Fumarate + 1-(5'-Phosphoribosyl)-5-amino-4-imidazolecarboxamide (R04559, EC 4.3.2.2). Catalysed by adenylosuccinate lyase: purB.
10) 1-(5'-Phosphoribosyl)-5-amino-4-imidazolecarboxamide <=> 1-(5'-Phosphoribosyl)-5-formamido-4-imidazolecarboxamide. 10-Formyltetrahydrofolate + 1-(5'-Phosphoribosyl)-5-amino-4-imidazolecarboxamide <=> Tetrahydrofolate + 1-(5'-Phosphoribosyl)-5-formamido-4-imidazolecarboxamide (R04560, EC 2.1.2.3). Catalysed by phosphoribosylaminoimidazolecarboxamide formyltransferase / IMP cyclohydrolase: purH (H3N35_03370).
11) 1-(5'-Phosphoribosyl)-5-formamido-4-imidazolecarboxamide <=> IMP. IMP + H2O <=> 1-(5'-Phosphoribosyl)-5-formamido-4-imidazolecarboxamide (R01127, EC 3.5.4.10). Catalysed by phosphoribosylaminoimidazolecarboxamide formyltransferase / IMP cyclohydrolase: purH.

KDO2-lipid A biosynthesis, Raetz pathway, LpxL-LpxM type (module M00060, partly present):
1) UDP-N-acetyl-alpha-D-glucosamine <=> UDP-3-O-(3-hydroxytetradecanoyl)-N-acetylglucosamine. (3R)-3-Hydroxytetradecanoyl-[acyl-carrier protein] + UDP-N-acetyl-alpha-D-glucosamine <=> Acyl-carrier protein + UDP-3-O-(3-hydroxytetradecanoyl)-N-acetylglucosamine (R04567, EC 2.3.1.129). Catalysed by UDP-N-acetylglucosamine acyltransferase: lpxA (H3N35_19430).
2) UDP-3-O-(3-hydroxytetradecanoyl)-N-acetylglucosamine <=> UDP-3-O-(3-hydroxytetradecanoyl)-D-glucosamine. UDP-3-O-(3-hydroxytetradecanoyl)-N-acetylglucosamine + H2O <=> UDP-3-O-(3-hydroxytetradecanoyl)-D-glucosamine + Acetate (R04587, EC 3.5.1.108). Catalysed by UDP-3-O-[3-hydroxymyristoyl] N-acetylglucosamine deacetylase: lpxC (H3N35_23915).
3) UDP-3-O-(3-hydroxytetradecanoyl)-D-glucosamine <=> UDP-2,3-bis(3-hydroxytetradecanoyl)glucosamine. UDP-3-O-(3-hydroxytetradecanoyl)-D-glucosamine + (3R)-3-Hydroxytetradecanoyl-[acyl-carrier protein] <=> UDP-2,3-bis(3-hydroxytetradecanoyl)glucosamine + Acyl-carrier protein (R04550, EC 2.3.1.191). Catalysed by UDP-3-O-[3-hydroxymyristoyl] glucosamine N-acyltransferase: lpxD (H3N35_19440).
4) UDP-2,3-bis(3-hydroxytetradecanoyl)glucosamine <=> Lipid X. UDP-2,3-bis(3-hydroxytetradecanoyl)glucosamine + H2O <=> UMP + Lipid X (R04549, EC 3.6.1.54). Catalysed by UDP-2,3-diacylglucosamine hydrolase: H3N35_09350.
5) UDP-2,3-bis(3-hydroxytetradecanoyl)glucosamine + Lipid X <=> Lipid A disaccharide. UDP-2,3-bis(3-hydroxytetradecanoyl)glucosamine + Lipid X <=> UDP + Lipid A disaccharide (R04606, EC 2.4.1.182). Catalysed by lipid-A-disaccharide synthase: lpxB (H3N35_19425).
6) Lipid A disaccharide <=> 2,3,2'3'-Tetrakis(3-hydroxytetradecanoyl)-D-glucosaminyl-1,6-beta-D-glucosamine 1,4'-bisphosphate. ATP + Lipid A disaccharide <=> ADP + 2,3,2'3'-Tetrakis(3-hydroxytetradecanoyl)-D-glucosaminyl-1,6-beta-D-glucosamine 1,4'-bisphosphate (R04657, EC 2.7.1.130). Catalysed by tetraacyldisaccharide 4'-kinase: H3N35_08140.
7) 2,3,2'3'-Tetrakis(3-hydroxytetradecanoyl)-D-glucosaminyl-1,6-beta-D-glucosamine 1,4'-bisphosphate <=> 3-Deoxy-D-manno-octulosonyl-lipid IV(A). 2,3,2'3'-Tetrakis(3-hydroxytetradecanoyl)-D-glucosaminyl-1,6-beta-D-glucosamine 1,4'-bisphosphate + CMP-3-deoxy-D-manno-octulosonate <=> 3-Deoxy-D-manno-octulosonyl-lipid IV(A) + CMP (R04658, EC 2.4.99.12). Catalysed by 3-deoxy-D-manno-octulosonic-acid transferase: waaA (H3N35_26370).
8) 3-Deoxy-D-manno-octulosonyl-lipid IV(A) <=> KDO2-lipid IVA. 3-Deoxy-D-manno-octulosonyl-lipid IV(A) + CMP-3-deoxy-D-manno-octulosonate <=> KDO2-lipid IVA + CMP (R05074, EC 2.4.99.13). Catalysed by 3-deoxy-D-manno-octulosonic-acid transferase: waaA.
9) KDO2-lipid IVA <=> Lauroyl-KDO2-lipid IV(A). Dodecanoyl-[acyl-carrier protein] + KDO2-lipid IVA <=> Lauroyl-KDO2-lipid IV(A) + Acyl-carrier protein (R05146, EC 2.3.1.241). Catalysed by Kdo2-lipid IVA lauroyltransferase/acyltransferase: lpxL (H3N35_06025).
10) Lauroyl-KDO2-lipid IV(A) <=> KDO2-lipid A. Reaction R05075. No gene is listed for this step.

Photorespiration (module M00532, partly present):
1) D-Ribulose 1,5-bisphosphate <=> 2-Phosphoglycolate + 3-Phospho-D-glycerate. Reaction R03140. No gene is listed for this step.
2) 2-Phosphoglycolate <=> Glycolate. 2-Phosphoglycolate + H2O <=> Glycolate + Orthophosphate (R01334, EC 3.1.3.18). Catalysed by phosphoglycolate phosphatase: H3N35_15930.
3) Glycolate + Oxygen <=> Glyoxylate + Hydrogen peroxide. Reaction R00475. No gene is listed for this step.
4) Hydrogen peroxide => Oxygen. Reaction R00009. No gene is listed for this step.
5) From the product of step 3: Glyoxylate + L-Glutamate <=> 2-Oxoglutarate + Glycine. Glycine + 2-Oxoglutarate <=> Glyoxylate + L-Glutamate (R00372, EC 2.6.1.44). Catalysed by alanine-glyoxylate transaminase / serine-glyoxylate transaminase / serine-pyruvate transaminase: H3N35_19130, H3N35_25805.
* Alternative to step 5: Glyoxylate <=> Glycine. L-Alanine + Glyoxylate <=> Pyruvate + Glycine (R00369, EC 2.6.1.44). Catalysed by alanine-glyoxylate transaminase / serine-glyoxylate transaminase / serine-pyruvate transaminase: H3N35_19130, H3N35_25805.
6) Glycine <=> L-Serine. 5,10-Methylenetetrahydrofolate + Glycine + H2O <=> Tetrahydrofolate + L-Serine (R00945, EC 2.1.2.1). Catalysed by glycine hydroxymethyltransferase: H3N35_05420.
7) L-Serine + Glyoxylate <=> Hydroxypyruvate + Glycine (R00588, EC 2.6.1.45). Catalysed by alanine-glyoxylate transaminase / serine-glyoxylate transaminase / serine-pyruvate transaminase: H3N35_19130, H3N35_25805.
8) Hydroxypyruvate <=> D-Glycerate. D-Glycerate + NAD+ <=> Hydroxypyruvate + NADH + H+ (R01388, EC 1.1.1.29, 1.1.1.81). Catalysed by glycerate dehydrogenase: H3N35_04205; glyoxylate/hydroxypyruvate reductase: H3N35_07025. Alternatively: D-Glycerate + NADP+ <=> Hydroxypyruvate + NADPH + H+ (R01392, EC 1.1.1.79, 1.1.1.81). Catalysed by glyoxylate/hydroxypyruvate reductase: H3N35_07025.
9) D-Glycerate <=> 3-Phospho-D-glycerate. ATP + D-Glycerate <=> ADP + 3-Phospho-D-glycerate (R01514, EC 2.7.1.31). Catalysed by D-glycerate 3-kinase: H3N35_06115.
10) From the product of step 7: Glycine <=> Ammonia. Reaction R01221 (gcvP, H3N35_08215, lpdA, gcvT, gcvH), as in step 4 of module M00621.

C5 isoprenoid biosynthesis, non-mevalonate pathway (module M00096, partly present):
1) D-Glyceraldehyde 3-phosphate + Pyruvate <=> 1-Deoxy-D-xylulose 5-phosphate. Pyruvate + D-Glyceraldehyde 3-phosphate <=> 1-Deoxy-D-xylulose 5-phosphate + CO2 (R05636, EC 2.2.1.7). Catalysed by 1-deoxy-D-xylulose-5-phosphate synthase: dxs (H3N35_05470).
2) 1-Deoxy-D-xylulose 5-phosphate <=> 2-C-Methyl-D-erythritol 4-phosphate. 2-C-Methyl-D-erythritol 4-phosphate + NADP+ <=> 1-Deoxy-D-xylulose 5-phosphate + NADPH + H+ (R05688, EC 1.1.1.267). Catalysed by 1-deoxy-D-xylulose-5-phosphate reductoisomerase: ispC (H3N35_19460).
3) 2-C-Methyl-D-erythritol 4-phosphate <=> 4-(Cytidine 5'-diphospho)-2-C-methyl-D-erythritol. 2-C-Methyl-D-erythritol 4-phosphate + CTP <=> 4-(Cytidine 5'-diphospho)-2-C-methyl-D-erythritol + Diphosphate (R05633, EC 2.7.7.60). Catalysed by 2-C-methyl-D-erythritol 4-phosphate cytidylyltransferase: ispD (H3N35_05005).
4) 4-(Cytidine 5'-diphospho)-2-C-methyl-D-erythritol <=> 2-Phospho-4-(cytidine 5'-diphospho)-2-C-methyl-D-erythritol. 4-(Cytidine 5'-diphospho)-2-C-methyl-D-erythritol + ATP <=> 2-Phospho-4-(cytidine 5'-diphospho)-2-C-methyl-D-erythritol + ADP (R05634, EC 2.7.1.148). Catalysed by 4-diphosphocytidyl-2-C-methyl-D-erythritol kinase: ispE (H3N35_19665).
5) 2-Phospho-4-(cytidine 5'-diphospho)-2-C-methyl-D-erythritol <=> 2-C-Methyl-D-erythritol 2,4-cyclodiphosphate. 2-Phospho-4-(cytidine 5'-diphospho)-2-C-methyl-D-erythritol <=> 2-C-Methyl-D-erythritol 2,4-cyclodiphosphate + CMP (R05637, EC 4.6.1.12). Catalysed by 2-C-methyl-D-erythritol 2,4-cyclodiphosphate synthase: ispF (H3N35_05010).
6) 2-C-Methyl-D-erythritol 2,4-cyclodiphosphate <=> 1-Hydroxy-2-methyl-2-butenyl 4-diphosphate. 2-C-Methyl-D-erythritol 2,4-cyclodiphosphate + 2 Reduced ferredoxin <=> 1-Hydroxy-2-methyl-2-butenyl 4-diphosphate + H2O + 2 Oxidized ferredoxin (R08689, EC 1.17.7.1). Catalysed by (E)-4-hydroxy-3-methylbut-2-enyl-diphosphate synthase: ispG (H3N35_04270). Alternatively: 1-Hydroxy-2-methyl-2-butenyl 4-diphosphate + H2O + Oxidized flavodoxin <=> 2-C-Methyl-D-erythritol 2,4-cyclodiphosphate + Reduced flavodoxin (R10859, EC 1.17.7.3). Catalysed by (E)-4-hydroxy-3-methylbut-2-enyl-diphosphate synthase: ispG.
7) 1-Hydroxy-2-methyl-2-butenyl 4-diphosphate <=> Isopentenyl diphosphate. 1-Hydroxy-2-methyl-2-butenyl 4-diphosphate + 2 Reduced ferredoxin + 2 H+ <=> Isopentenyl diphosphate + 2 Oxidized ferredoxin + H2O (R05884, EC 1.17.7.4). Catalysed by 4-hydroxy-3-methylbut-2-en-1-yl diphosphate reductase: ispH (H3N35_21105).
8) Isopentenyl diphosphate <=> Dimethylallyl diphosphate. Reaction R01123. No gene is listed for this step.

Pimeloyl-ACP biosynthesis, BioC-BioH pathway, malonyl-ACP => pimeloyl-ACP (module M00572, partly present):
1) Malonyl-[acyl-carrier protein] <=> Malonyl-[acp] methyl ester. S-Adenosyl-L-methionine + Malonyl-[acyl-carrier protein] <=> S-Adenosyl-L-homocysteine + Malonyl-[acp] methyl ester (R09543, EC 2.1.1.197). Catalysed by malonyl-CoA O-methyltransferase: bioC (H3N35_12945).
2) Malonyl-[acp] methyl ester <=> 3-Ketoglutaryl-[acp] methyl ester. Malonyl-[acp] methyl ester + Malonyl-[acyl-carrier protein] <=> 3-Ketoglutaryl-[acp] methyl ester + CO2 + Acyl-carrier protein (R10115, EC 2.3.1.179, 2.3.1.41). Catalysed by 3-oxoacyl-[acyl-carrier-protein] synthase I: fabB; 3-oxoacyl-[acyl-carrier-protein] synthase II: fabF.
3) 3-Ketoglutaryl-[acp] methyl ester <=> 3-Hydroxyglutaryl-[acp] methyl ester. 3-Ketoglutaryl-[acp] methyl ester + NADPH + H+ <=> 3-Hydroxyglutaryl-[acp] methyl ester + NADP+ (R10116, EC 1.1.1.100). Catalysed by 3-oxoacyl-[acyl-carrier protein] reductase: fabG, H3N35_16595, H3N35_18140, H3N35_19945.
4) 3-Hydroxyglutaryl-[acp] methyl ester <=> Enoylglutaryl-[acp] methyl ester. 3-Hydroxyglutaryl-[acp] methyl ester <=> Enoylglutaryl-[acp] methyl ester + H2O (R10117, EC 4.2.1.59). Catalysed by 3-hydroxyacyl-[acyl-carrier-protein] dehydratase: fabZ.
5) Enoylglutaryl-[acp] methyl ester <=> Glutaryl-[acp] methyl ester. Reaction R10118. No gene is listed for this step.
6) Glutaryl-[acp] methyl ester <=> 3-Ketopimeloyl-[acp] methyl ester. Glutaryl-[acp] methyl ester + Malonyl-[acyl-carrier protein] <=> 3-Ketopimeloyl-[acp] methyl ester + CO2 + Acyl-carrier protein (R10119, EC 2.3.1.179, 2.3.1.41). Catalysed by 3-oxoacyl-[acyl-carrier-protein] synthase I: fabB; 3-oxoacyl-[acyl-carrier-protein] synthase II: fabF.
7) 3-Ketopimeloyl-[acp] methyl ester <=> 3-Hydroxypimeloyl-[acp] methyl ester. 3-Ketopimeloyl-[acp] methyl ester + NADPH + H+ <=> 3-Hydroxypimeloyl-[acp] methyl ester + NADP+ (R10120, EC 1.1.1.100). Catalysed by 3-oxoacyl-[acyl-carrier protein] reductase: fabG, H3N35_16595, H3N35_18140, H3N35_19945.
8) 3-Hydroxypimeloyl-[acp] methyl ester <=> Enoylpimeloyl-[acp] methyl ester. 3-Hydroxypimeloyl-[acp] methyl ester <=> Enoylpimeloyl-[acp] methyl ester + H2O (R10121, EC 4.2.1.59). Catalysed by 3-hydroxyacyl-[acyl-carrier-protein] dehydratase: fabZ.
9) Enoylpimeloyl-[acp] methyl ester <=> Pimeloyl-[acyl-carrier protein] methyl ester. Reaction R10122. No gene is listed for this step.
10) Pimeloyl-[acyl-carrier protein] methyl ester <=> Pimeloyl-[acyl-carrier protein]. Pimeloyl-[acyl-carrier protein] methyl ester + H2O <=> Pimeloyl-[acyl-carrier protein] + Methanol (R09725, EC 3.1.1.85). Catalysed by pimeloyl-[acyl-carrier protein] methyl ester esterase: bioH (H3N35_26220).

Thiamine biosynthesis, prokaryotes, AIR (+ DXP/glycine) => TMP/TPP (module M00895, partly present):
1) Sulfur-carrier protein <=> Adenylyl-[sulfur-carrier protein]. Sulfur-carrier protein + ATP <=> Adenylyl-[sulfur-carrier protein] + Diphosphate (R07459, EC 2.7.7.73). Catalysed by sulfur carrier protein ThiS adenylyltransferase: H3N35_04090.
2) Adenylyl-[sulfur-carrier protein] <=> Thiocarboxy-[sulfur-carrier protein]. [Enzyme]-S-sulfanylcysteine + Adenylyl-[sulfur-carrier protein] + Reduced acceptor <=> AMP + Thiocarboxy-[sulfur-carrier protein] + [Enzyme]-cysteine + Acceptor (R07461, EC 2.8.1.4). Catalysed by tRNA uracil 4-sulfurtransferase: thiI (H3N35_05495).
3) New starting compound: Glycine <=> Iminoglycine. Glycine + Oxygen <=> Iminoglycine + Hydrogen peroxide (R07463, EC 1.4.3.19). Catalysed by glycine oxidase: H3N35_00815.
4) 1-Deoxy-D-xylulose 5-phosphate + Iminoglycine + Thiocarboxy-[sulfur-carrier protein] <=> 2-[(2R,5Z)-2-Carboxy-4-methylthiazol-5(2H)-ylidene]ethyl phosphate. 1-Deoxy-D-xylulose 5-phosphate + Iminoglycine + Thiocarboxy-[sulfur-carrier protein] <=> 2-[(2R,5Z)-2-Carboxy-4-methylthiazol-5(2H)-ylidene]ethyl phosphate + Sulfur-carrier protein + 2 H2O (R10247, EC 2.8.1.10). Catalysed by thiazole synthase: H3N35_00805.
5) 2-[(2R,5Z)-2-Carboxy-4-methylthiazol-5(2H)-ylidene]ethyl phosphate <=> 2-(2-Carboxy-4-methylthiazol-5-yl)ethyl phosphate. Reaction R09977. No gene is listed for this step.
6) New starting compound: Aminoimidazole ribotide <=> 4-Amino-2-methyl-5-(phosphooxymethyl)pyrimidine. Aminoimidazole ribotide + S-Adenosyl-L-methionine <=> 4-Amino-2-methyl-5-(phosphooxymethyl)pyrimidine + 5'-Deoxyadenosine + L-Methionine + Formate + CO (R03472, EC 4.1.99.17). Catalysed by phosphomethylpyrimidine synthase: thiC (H3N35_00820).
7) 4-Amino-2-methyl-5-(phosphooxymethyl)pyrimidine <=> 4-Amino-5-hydroxymethyl-2-methylpyrimidine diphosphate. ATP + 4-Amino-2-methyl-5-(phosphooxymethyl)pyrimidine <=> ADP + 4-Amino-5-hydroxymethyl-2-methylpyrimidine diphosphate (R04509, EC 2.7.4.7). Catalysed by hydroxymethylpyrimidine kinase / phosphomethylpyrimidine kinase / thiamine-phosphate diphosphorylase: thiE (H3N35_00800).
8) 4-Amino-5-hydroxymethyl-2-methylpyrimidine diphosphate + 2-(2-Carboxy-4-methylthiazol-5-yl)ethyl phosphate <=> Thiamin monophosphate. 4-Amino-5-hydroxymethyl-2-methylpyrimidine diphosphate + 2-(2-Carboxy-4-methylthiazol-5-yl)ethyl phosphate <=> Thiamin monophosphate + Diphosphate + CO2 (R10712, EC 2.5.1.3). Catalysed by hydroxymethylpyrimidine kinase / phosphomethylpyrimidine kinase / thiamine-phosphate diphosphorylase: thiE.
9) Thiamin monophosphate <=> Thiamin diphosphate. ATP + Thiamin monophosphate <=> ADP + Thiamin diphosphate (R00617, EC 2.7.4.16). Catalysed by thiamine-monophosphate kinase: thiL (H3N35_07595).

NAD biosynthesis, tryptophan => quinolinate => NAD (module M00912, partly present):
1) L-Tryptophan <=> L-Formylkynurenine. L-Tryptophan + Oxygen <=> L-Formylkynurenine (R00678, EC 1.13.11.11). Catalysed by tryptophan 2,3-dioxygenase: kynA (H3N35_10290).
2) L-Formylkynurenine <=> L-Kynurenine. Reaction R01959. No gene is listed for this step.
3) L-Kynurenine <=> 3-Hydroxy-L-kynurenine. L-Kynurenine + Oxygen + NADPH + H+ <=> 3-Hydroxy-L-kynurenine + NADP+ + H2O (R01960, EC 1.14.13.9). Catalysed by kynurenine 3-monooxygenase: H3N35_10285.
4) 3-Hydroxy-L-kynurenine <=> 3-Hydroxyanthranilate. 3-Hydroxy-L-kynurenine + H2O <=> 3-Hydroxyanthranilate + L-Alanine (R02668, EC 3.7.1.3). Catalysed by kynureninase: kynU (H3N35_10280).
5) 3-Hydroxyanthranilate <=> 2-Amino-3-carboxymuconate semialdehyde. 3-Hydroxyanthranilate + Oxygen <=> 2-Amino-3-carboxymuconate semialdehyde (R02665, EC 1.13.11.6). Catalysed by 3-hydroxyanthranilate 3,4-dioxygenase: H3N35_10270.
6) 2-Amino-3-carboxymuconate semialdehyde <=> Quinolinate. Quinolinate + H2O <=> 2-Amino-3-carboxymuconate semialdehyde (R04293). Non-enzymatic.
7) Quinolinate <=> Nicotinate D-ribonucleotide. Reaction R03348 (nadC), as in step 3 of module M00115.
8) Nicotinate D-ribonucleotide <=> Deamino-NAD+. Reaction R03005 (nadD), as in step 4 of module M00115.
9) Deamino-NAD+ <=> NAD+. Reaction R00189 (nadE), as in step 5 of module M00115.

PreQ1 biosynthesis, GTP => 7-Aminomethyl-7-deazaguanine (module M00988, partly present):
1) GTP <=> Formamidopyrimidine nucleoside triphosphate. Reaction R00428 (folE, H3N35_02115), as in step 1 of module M00126.
2) Formamidopyrimidine nucleoside triphosphate <=> 2,5-Diaminopyrimidine nucleoside triphosphate. Reaction R05046 (folE, H3N35_02115), as in step 2 of module M00126.
3) 2,5-Diaminopyrimidine nucleoside triphosphate <=> 2,5-Diamino-6-(5'-triphosphoryl-3',4'-trihydroxy-2'-oxopentyl)-amino-4-oxopyrimidine. Reaction R05048 (folE, H3N35_02115), as in step 3 of module M00126.
4) 2,5-Diamino-6-(5'-triphosphoryl-3',4'-trihydroxy-2'-oxopentyl)-amino-4-oxopyrimidine <=> 7,8-Dihydroneopterin 3'-triphosphate. Reaction R04639 (folE, H3N35_02115), as in step 4 of module M00126.
5) 7,8-Dihydroneopterin 3'-triphosphate <=> 6-Carboxy-5,6,7,8-tetrahydropterin. Reaction R09959. No gene is listed for this step.
6) 6-Carboxy-5,6,7,8-tetrahydropterin <=> 7-Carboxy-7-carbaguanine. 6-Carboxy-5,6,7,8-tetrahydropterin <=> 7-Carboxy-7-carbaguanine + Ammonia (R10002, EC 4.3.99.3). Catalysed by 7-carboxy-7-deazaguanine synthase: queE (H3N35_16675).
7) 7-Carboxy-7-carbaguanine <=> 7-Cyano-7-carbaguanine. 2 ATP + Ammonia + 7-Carboxy-7-carbaguanine <=> 2 AMP + 2 Diphosphate + 7-Cyano-7-carbaguanine (R09978, EC 6.3.4.20). Catalysed by 7-cyano-7-deazaguanine synthase: queC (H3N35_16680).
8) 7-Cyano-7-carbaguanine <=> 7-Aminomethyl-7-carbaguanine. 7-Aminomethyl-7-carbaguanine + 2 NADP+ <=> 7-Cyano-7-carbaguanine + 2 NADPH + 2 H+ (R07605, EC 1.7.1.13). Catalysed by 7-cyano-7-deazaguanine reductase: queF (H3N35_19570).

De novo pyrimidine biosynthesis, glutamine (+ PRPP) => UMP (module M00051, partly present):
1) L-Glutamine <=> Carbamoyl phosphate. 2 ATP + L-Glutamine + HCO3- + H2O <=> 2 ADP + Orthophosphate + L-Glutamate + Carbamoyl phosphate (R00575, EC 6.3.5.5). Catalysed by carbamoyl-phosphate synthase large subunit: carB (H3N35_11075); carbamoyl-phosphate synthase small subunit: carA (H3N35_11070).
2) Carbamoyl phosphate <=> N-Carbamoyl-L-aspartate. Carbamoyl phosphate + L-Aspartate <=> Orthophosphate + N-Carbamoyl-L-aspartate (R01397, EC 2.1.3.2). Catalysed by aspartate carbamoyltransferase catalytic subunit: H3N35_22480.
3) N-Carbamoyl-L-aspartate <=> (S)-Dihydroorotate. (S)-Dihydroorotate + H2O <=> N-Carbamoyl-L-aspartate (R01993, EC 3.5.2.3). Catalysed by dihydroorotase: pyrC (H3N35_13020).
4) (S)-Dihydroorotate <=> Orotate. (S)-Dihydroorotate + Quinone <=> Orotate + Hydroquinone (R01868, EC 1.3.5.2). Catalysed by dihydroorotate dehydrogenase: pyrD (H3N35_15775).
